One subsystem of KBase model GCF_001878675.1, a genome-scale metabolic model of Virgibacillus halodenitrificans: 28 reactions and 18 genes.
The model file names no subsystems; reactions are grouped by the subsystem or pathway that their identifiers have in BiGG, VMH, KEGG or MetaCyc, so a group may be only a fragment of its pathway.

- ATP + H2CO3 + Holo-[carboxylase] ⇌ ADP + Phosphate + H+ + Carboxybiotin-carboxyl-carrier protein in the cytosol. biotin-carboxyl-carrier-protein:carbon-dioxide ligase (ADP-forming) (EC 6.3.4.14), encoded by accC [BME96_RS09310] and BME96_RS10260 and accB [BME96_RS09305] and BME96_RS09945.
- NADH + 2 H+ + (2E)-Dodecenoyl-[acp] → NAD + Dodecanoyl-ACP in the cytosol. Dodecanoyl-[acyl-carrier protein]:malonyl-CoA C-acyltransferase(decarboxylating, oxoacyl- and enoyl-reducing) (EC 1.3.1.9, 2.3.1.86), encoded by fabI [BME96_RS01155].
- Dodecanoyl-ACP + Malonyl-acyl-carrierprotein- → CO2 + 3-oxotetradecanoyl-acp + ACP in the cytosol. dodecanoyl-[acyl-carrier-protein]:malonyl-[acyl-carrier-protein] C-acyltransferase (decarboxylating) (EC 2.3.1.179, 2.3.1.180, 2.3.1.41), encoded by BME96_RS04725 and fabF [BME96_RS04730].
- NADP + HMA ⇌ NADPH + 3-oxotetradecanoyl-acp in the cytosol. (3R)-3-Hydroxytetradecanoyl-[acyl-carrier-protein]:NADP+ oxidoreductase (EC 1.1.1.100, 2.3.1.85, 2.3.1.86), encoded by BME96_RS14430 and fabG [BME96_RS11030] and BME96_RS15120 and BME96_RS18605 and BME96_RS14330.
- CoA + H+ + hexadecanoyl-acp ⇌ Palmitoyl-CoA + ACP in the cytosol. [Acyl-carrier-protein] acetyltransferase, encoded by fabD [BME96_RS11035].
- H+ + Malonyl-CoA + ACP ⇌ CoA + Malonyl-acyl-carrierprotein- in the cytosol. Malonyl-CoA:[acyl-carrier-protein] S-malonyltransferase (EC 2.3.1.39, 2.3.1.85, 2.3.1.86), encoded by fabD [BME96_RS11035].
- Butyryl-ACP + Malonyl-acyl-carrierprotein- → CO2 + 3-Oxohexanoyl-[acp] + ACP in the cytosol. butyryl-[acyl-carrier protein]:malonyl-[acyl-carrier-protein] C-acyltransferase (decarboxylating) (EC 2.3.1.179, 2.3.1.180, 2.3.1.41), encoded by BME96_RS04725 and fabF [BME96_RS04730].
- NADP + D-3-Hydroxyhexanoyl-[acp] ⇌ NADPH + 3-Oxohexanoyl-[acp] in the cytosol. (3R)-3-Hydroxyhexanoyl-[acyl-carrier-protein]:NADP+ oxidoreductase (EC 1.1.1.100, 2.3.1.85, 2.3.1.86), encoded by BME96_RS14430 and fabG [BME96_RS11030] and BME96_RS15120 and BME96_RS18605 and BME96_RS14330.
- Acetyl-CoA + ACP ⇌ CoA + Acetyl-ACP in the cytosol. acetyl-CoA:[acyl-carrier-protein] S-acetyltransferase (EC 2.3.1.179, 2.3.1.180, 2.3.1.38), encoded by BME96_RS04725 and fabF [BME96_RS04730].
- Malonyl-acyl-carrierprotein- + Acetyl-ACP → CO2 + Acetoacetyl-ACP + ACP in the cytosol. Acyl-[acyl-carrier-protein]:malonyl-[acyl-carrier-protein] C-acyltransferase (decarboxylating) (EC 2.3.1.179, 2.3.1.180, 2.3.1.41), encoded by BME96_RS04725 and fabF [BME96_RS04730].
- NADP + (R)-3-Hydroxybutanoyl-[acyl-carrier protein] ⇌ NADPH + Acetoacetyl-ACP in the cytosol. (3R)-3-Hydroxybutanoyl-[acyl-carrier protein]:NADP+ oxidoreductase (EC 1.1.1.100, 2.3.1.85, 2.3.1.86), encoded by BME96_RS14430 and fabG [BME96_RS11030] and BME96_RS15120 and BME96_RS18605 and BME96_RS14330.
- H+ + Hexanoyl-ACP + Malonyl-acyl-carrierprotein- → CO2 + 3-oxooctanoyl-acp + ACP in the cytosol. hexanoyl-[acyl-carrier protein]:malonyl-[acyl-carrier-protein] C-acyltransferase (decarboxylating) (EC 2.3.1.179, 2.3.1.180, 2.3.1.41), encoded by BME96_RS04725 and fabF [BME96_RS04730].
- NADP + (R)-3-Hydroxyoctanoyl-[acyl-carrier protein] ⇌ NADPH + H+ + 3-oxooctanoyl-acp in the cytosol. (3R)-3-Hydroxyoctanoyl-[acyl-carrier-protein]:NADP+ oxidoreductase (EC 1.1.1.100, 2.3.1.85, 2.3.1.86), encoded by BME96_RS14430 and fabG [BME96_RS11030] and BME96_RS15120 and BME96_RS18605 and BME96_RS14330.
- Decanoyl-ACP + Malonyl-acyl-carrierprotein- → CO2 + 3-oxododecanoyl-acp + ACP in the cytosol. Decanoyl-[acyl-carrier protein]:malonyl-[acyl-carrier-protein] C-acyltransferase (decarboxylating) (EC 2.3.1.179, 2.3.1.180, 2.3.1.41), encoded by BME96_RS04725 and fabF [BME96_RS04730].
- NADP + D-3-Hydroxydodecanoyl-[acp] ⇌ NADPH + 3-oxododecanoyl-acp in the cytosol. (3R)-3-Hydroxydodecanoyl-[acyl-carrier-protein]:NADP+ oxidoreductase (EC 1.1.1.100, 2.3.1.85, 2.3.1.86), encoded by BME96_RS14430 and fabG [BME96_RS11030] and BME96_RS15120 and BME96_RS18605 and BME96_RS14330.
- Myristoyl-ACP + Malonyl-acyl-carrierprotein- → CO2 + 3-oxohexadecanoyl-acp + ACP in the cytosol. Tetradecanoyl-[acyl-carrier protein]:malonyl-[acyl-carrier-protein] C-acyltransferase (decarboxylating) (EC 2.3.1.179, 2.3.1.180, 2.3.1.41), encoded by BME96_RS04725 and fabF [BME96_RS04730].
- NADP + R-3-hydroxypalmitoyl-acyl-carrierprotein- ⇌ NADPH + 3-oxohexadecanoyl-acp in the cytosol. (3R)-3-Hydroxypalmitoyl-[acyl-carrier-protein]:NADP+ oxidoreductase (EC 1.1.1.100, 2.3.1.85, 2.3.1.86), encoded by BME96_RS14430 and fabG [BME96_RS11030] and BME96_RS15120 and BME96_RS18605 and BME96_RS14330.
- Octanoyl-ACP + Malonyl-acyl-carrierprotein- → CO2 + 3-oxodecanoyl-acp + ACP in the cytosol. Octanoyl-[acyl-carrier protein]:malonyl-[acyl-carrier-protein] C-acyltransferase (decarboxylating) (EC 2.3.1.179, 2.3.1.180, 2.3.1.41), encoded by BME96_RS04725 and fabF [BME96_RS04730].
- NADP + (R)-3-Hydroxydecanoyl-[acyl-carrier protein] ⇌ NADPH + H+ + 3-oxodecanoyl-acp in the cytosol. (3R)-3-Hydroxydecanoyl-[acyl-carrier-protein]:NADP+ oxidoreductase (EC 1.1.1.100, 2.3.1.85, 2.3.1.86), encoded by BME96_RS14430 and fabG [BME96_RS11030] and BME96_RS15120 and BME96_RS18605 and BME96_RS14330.
- NADH + 2 H+ + (2E)-Decenoyl-[acp] → NAD + Decanoyl-ACP in the cytosol. Decanoyl-[acyl-carrier protein]:malonyl-CoA C-acyltransferase(decarboxylating, oxoacyl- and enoyl-reducing) (EC 1.3.1.9, 2.3.1.86), encoded by fabI [BME96_RS01155].
- NADH + 2 H+ + But-2-enoyl-[acyl-carrier protein] → NAD + Butyryl-ACP in the cytosol. Butyryl-[acyl-carrier protein]:malonyl-CoA C-acyltransferase(decarboxylating, oxoacyl- and enoyl-reducing) (EC 1.3.1.9, 2.3.1.86), encoded by fabI [BME96_RS01155].
- NADH + H+ + (2E)-Octadecenoyl-[acp] ⇌ NAD + Stearoyl-[acyl-carrier protein] in the cytosol. rxn07579 (EC 1.3.1.-, 1.3.1.9), encoded by fabI [BME96_RS01155].
- ATP + CoA + hexadecenoate → PPi + AMP + Hexadecenoyl-CoA in the cytosol. fatty-acid--CoA ligase (hexadecenoate), peroxisomal, encoded by BME96_RS10265 and BME96_RS16100 and BME96_RS07900 and BME96_RS03880 and BME96_RS04490.
- NADH + H+ + (2E)-Octenoyl-[acp] → NAD + Octanoyl-ACP in the cytosol. Octanoyl-[acyl-carrier protein]:malonyl-CoA C-acyltransferase(decarboxylating, oxoacyl- and enoyl-reducing) (EC 1.3.1.9, 2.3.1.86), encoded by fabI [BME96_RS01155].
- ATP + CoA + Palmitate → PPi + AMP + H+ + Palmitoyl-CoA in the cytosol. Palmitate:CoA ligase (AMP-forming) (EC 6.2.1.3), encoded by BME96_RS10265 and BME96_RS16100 and BME96_RS07900 and BME96_RS03880 and BME96_RS04490.
- NADH + H+ + (2E)-Hexadecenoyl-[acp] → NAD + hexadecanoyl-acp in the cytosol. Hexadecanoyl-[acyl-carrier protein]:malonyl-CoA C-acyltransferase(decarboxylating, oxoacyl- and enoyl-reducing) (EC 1.3.1.9, 2.3.1.86), encoded by fabI [BME96_RS01155].
- NADH + 2 H+ + (2E)-Tetradecenoyl-[acp] → NAD + Myristoyl-ACP in the cytosol. Tetradecanoyl-[acyl-carrier protein]:malonyl-CoA C-acyltransferase(decarboxylating, oxoacyl- and enoyl-reducing) (EC 1.3.1.9, 2.3.1.86), encoded by fabI [BME96_RS01155].
- NADH + H+ + (2E)-Hexenoyl-[acp] → NAD + Hexanoyl-ACP in the cytosol. Hexanoyl-[acyl-carrier protein]:malonyl-CoA C-acyltransferase(decarboxylating, oxoacyl- and enoyl-reducing) (EC 1.3.1.9, 2.3.1.86), encoded by fabI [BME96_RS01155].

Genes: BME96_RS04725, fabF, accC, BME96_RS10260, accB, BME96_RS09945, fabI, fabD, BME96_RS14430, fabG, BME96_RS15120, BME96_RS18605, BME96_RS14330, BME96_RS10265, BME96_RS16100, BME96_RS07900, BME96_RS03880, BME96_RS04490

Subsystem: Fatty acid biosynthesis